Pantothenate and CoA biosynthesis in Shewanella baltica
Subsystem of Shewanella_baltica_S14_bc11__testmultiplegenomes_RAST_fbamodel_SEED_model (TheMEMOLab/SalmonMicrobialGenomeAtlas_SMGA), a genome-scale metabolic model of Shewanella baltica. It holds 13 reactions and 11 genes.
The model file names no subsystems; reactions are grouped by the subsystem or pathway that their identifiers have in BiGG, VMH, KEGG or MetaCyc, so a group may be only a fragment of its pathway.

- ATP + PAN → ADP + H+ + 4-phosphopantothenate in the cytosol_0. ATP:pantothenate 4'-phosphotransferase (EC 2.7.1.33), encoded by Shewanella_baltica_S14_bc11__testmultiplegenomes.RAST.CDS.196.
- CTP + L-Cysteine + 4-phosphopantothenate → PPi + CMP + 2 H+ + (R)-4'-Phosphopantothenoyl-L-cysteine in the cytosol_0. 4 Phosphopantothenate L cysteine ligase (EC 6.3.2.5), encoded by Shewanella_baltica_S14_bc11__testmultiplegenomes.RAST.CDS.4194.
- H+ + (R)-4'-Phosphopantothenoyl-L-cysteine → CO2 + Phosphopantetheine in the cytosol_0. N-[(R)-4'-Phosphopantothenoyl]-L-cysteine carboxy-lyase (EC 4.1.1.36), encoded by Shewanella_baltica_S14_bc11__testmultiplegenomes.RAST.CDS.4194.
- ATP + Phosphopantetheine → PPi + Dephospho-CoA in the cytosol_0. ATP:pantetheine-4'-phosphate adenylyltransferase (EC 2.7.7.3), encoded by Shewanella_baltica_S14_bc11__testmultiplegenomes.RAST.CDS.4578.
- ATP + Dephospho-CoA → ADP + CoA + H+ in the cytosol_0. ATP:dephospho-CoA 3'-phosphotransferase (EC 2.7.1.24), encoded by Shewanella_baltica_S14_bc11__testmultiplegenomes.RAST.CDS.423.
- ATP + L-Cysteine + 4-phosphopantothenate → PPi + AMP + 2 H+ + (R)-4'-Phosphopantothenoyl-L-cysteine in the cytosol_0. 4 Phosphopantothenate L cysteine ligase (EC 6.3.2.5, 6.3.2.51), encoded by Shewanella_baltica_S14_bc11__testmultiplegenomes.RAST.CDS.4194.
- NADP + Pantoate ⇌ NADPH + H+ + 2-Dehydropantoate in the cytosol_0. Pantoate NADP plus 2 oxidoreductase (EC 1.1.1.169), encoded by Shewanella_baltica_S14_bc11__testmultiplegenomes.RAST.CDS.787.
- H2O + 3-Methyl-2-oxobutanoate + 5-10-Methylenetetrahydrofolate ⇌ Tetrahydrofolate + 2-Dehydropantoate in the cytosol_0. 5 10 Methylenetetrahydrofolate 3 methyl 2 oxobutanoate hydroxymethyltransferase (EC 2.1.2.11), encoded by Shewanella_baltica_S14_bc11__testmultiplegenomes.RAST.CDS.1485 or Shewanella_baltica_S14_bc11__testmultiplegenomes.RAST.CDS.3747.
- ATP + Pantetheine → ADP + H+ + Phosphopantetheine in the cytosol_0. ATP:pantothenate 4'-phosphotransferase (EC 2.7.1.33, 2.7.1.34), encoded by Shewanella_baltica_S14_bc11__testmultiplegenomes.RAST.CDS.196.
- NADPH + H+ + ALCTT ⇌ NADP + 2,3-Dihydroxy-isovalerate in the cytosol_0. 2,3-Dihydroxy-3-methylbutanoate:NADP+ oxidoreductase (isomerizing) (EC 1.1.1.86), encoded by Shewanella_baltica_S14_bc11__testmultiplegenomes.RAST.CDS.358.
- 2,3-Dihydroxy-isovalerate → H2O + 3-Methyl-2-oxobutanoate in the cytosol_0. 2,3-Dihydroxy-3-methylbutanoate hydro-lyase (EC 4.2.1.9), encoded by Shewanella_baltica_S14_bc11__testmultiplegenomes.RAST.CDS.361.
- H2O + ACP → 2 H+ + Phosphopantetheine + apo-ACP in the cytosol_0. [Acyl-carrier-protein] 4'-pantetheine-phosphohydrolase (EC 3.1.4.14), encoded by Shewanella_baltica_S14_bc11__testmultiplegenomes.RAST.CDS.1564.
- CoA + apo-ACP ⇌ Adenosine 3-5-bisphosphate + ACP in the cytosol_0. CoA:apo-[acyl-carrier-protein] pantetheinephosphotransferase (EC 2.7.8.-, 2.7.8.7), encoded by Shewanella_baltica_S14_bc11__testmultiplegenomes.RAST.CDS.3302.

Genes: Shewanella_baltica_S14_bc11__testmultiplegenomes.RAST.CDS.4194, Shewanella_baltica_S14_bc11__testmultiplegenomes.RAST.CDS.361, Shewanella_baltica_S14_bc11__testmultiplegenomes.RAST.CDS.423, Shewanella_baltica_S14_bc11__testmultiplegenomes.RAST.CDS.4578, Shewanella_baltica_S14_bc11__testmultiplegenomes.RAST.CDS.1564, Shewanella_baltica_S14_bc11__testmultiplegenomes.RAST.CDS.3302, Shewanella_baltica_S14_bc11__testmultiplegenomes.RAST.CDS.196, Shewanella_baltica_S14_bc11__testmultiplegenomes.RAST.CDS.787, Shewanella_baltica_S14_bc11__testmultiplegenomes.RAST.CDS.1485, Shewanella_baltica_S14_bc11__testmultiplegenomes.RAST.CDS.3747, Shewanella_baltica_S14_bc11__testmultiplegenomes.RAST.CDS.358